LF82 (PaulineGHG/aucomana): cob(II)yrinate a,c-diamide biosynthesis I (early cobalt insertion)
Organism: an organism or community that the file does not name
3 reactions and 4 genes.

1. uroporphyrinogen-III C-methyltransferase (UROPORIIIMETHYLTRANSA-RXN)
   S-adenosyl-L-methionine + uroporphyrinogen-III → H+ + S-adenosyl-L-homocysteine + precorrin-1  (cytosol)
   Genes: (LF82_2132) or (LF82_0414) or (LF82_0985) or (LF82_2915)

2. uroporphyrinogen-III C-methyltransferase (RXN-8675)
   S-adenosyl-L-methionine + precorrin-1 → S-adenosyl-L-homocysteine + precorrin-2  (cytosol)
   Genes: (LF82_2915) or (LF82_0985) or (LF82_0414) or (LF82_2132)

3. Siroheme synthase (DIMETHUROPORDEHYDROG-RXN)
   NAD+ + precorrin-2 → sirohydrochlorin + NADH + 2 H+  (cytosol)
   Genes: LF82_0414

Genes: LF82_0414, LF82_2915, LF82_0985, LF82_2132